Organism: Saccharomyces cerevisiae S288C
Source: YMDB

## Proteins
Probable 1-acyl-sn-glycerol-3-phosphate acyltransferase (SLC1, YDL052C, P33333); Glycerol-3-phosphate O-acyltransferase 1 (GPT1, YBL011W, P32784); Glycerol-3-phosphate O-acyltransferase 2 (GPT2, YKR067W, P36148); Lysophospholipid acyltransferase (ALE1, YOR175C, Q08548); CDP-diacylglycerol--glycerol-3-phosphate 3-phosphatidyltransferase (PGS1, YCL004W, P25578); Phosphatidate cytidylyltransferase (CDS1, YBR029C, P38221); Cardiolipin synthase (CRD1, YDL142C, Q07560); Lipase 5 (TGL5, YOR081C, Q12043); Lipase 4 (TGL4, YKR089C, P36165); Phosphatidylglycerophosphatase GEP4, mitochondrial (GEP4, YHR100C, P38812); Taz1p (N1NWI7); Cld1p (N1P9W4); Mitochondrial distribution and morphology protein 35 (MDM35, YKL053C-A, O60200); Mitochondrial distribution and morphology protein 10 (MDM10, YAL010C, P18409); Maintenance of mitochondrial morphology protein 1 (MMM1, YLL006W, P41800); Mitochondrial distribution and morphology protein 34 (MDM34, YGL219C, P53083); Phosphatidate cytidylyltransferase, mitochondrial (TAM41, YGR046W, P53230); Protein UPS1, mitochondrial (UPS1, YLR193C, Q05776); Lysophosphatidic acid:oleoyl-CoA acyltransferase 1 (LOA1, YPR139C, Q06508); Mitochondrial distribution and morphology protein 12 (MDM12, YOL009C, Q92328)

## Metabolites
Coenzyme A; Glycerol 3-phosphate; Pyrophosphate; LPA(16:0/0:0); Cytidine triphosphate; Palmityl-CoA; Dihydroxyacetone phosphate; Cytidine monophosphate; NADPH; NADP; hexadec-2-enoyl-CoA; palmitoyl-CoA; hydron; water; phosphate; PA(16:0/16:1(9Z)); CL(10:0/14:0/14:0/20:0); 1-MLCL(0:0/14:0/14:0/20:0); 2-MLCL(14:0/14:0/20:0/0:0); CDP-DG(10:0/14:0); CDP-DG(14:0/20:0); PA(10:0/14:0); PGP(16:0/16:0); PG(16:0/16:0); Glycerone phosphate

## Reactions of these enzymes among the pathway's metabolites
1. PA(10:0/14:0) + Hydrogen Ion + Cytidine triphosphate => Pyrophosphate + CDP-DG(10:0/14:0); enzyme: Phosphatidate cytidylyltransferase (CDS1), Phosphatidate cytidylyltransferase, mitochondrial (TAM41)
2. CDP-DG(10:0/14:0) + Glycerol 3-phosphate => PGP(16:0/16:0) + Hydrogen Ion + Cytidine monophosphate; enzyme: CDP-diacylglycerol--glycerol-3-phosphate 3-phosphatidyltransferase (PGS1)
3. PGP(16:0/16:0) + water => phosphate + PG(16:0/16:0); enzyme: Phosphatidylglycerophosphatase GEP4, mitochondrial (GEP4)
4. PG(16:0/16:0) + CDP-DG(14:0/20:0) => Cytidine monophosphate + Hydrogen Ion + CL(10:0/14:0/14:0/20:0); enzyme: Cardiolipin synthase (CRD1)
5. CL(10:0/14:0/14:0/20:0) => 1-MLCL(0:0/14:0/14:0/20:0); enzyme: Cld1p (N1P9W4)
6. 2-MLCL(14:0/14:0/20:0/0:0) => CL(10:0/14:0/14:0/20:0); enzyme: Taz1p (N1NWI7)

Pathway: Cardiolipin Biosynthesis CL(10:0/14:0/14:0/20:0) (PW004015)